Valine, leucine and isoleucine degradation in Gardnerella vaginalis
Subsystem of 2702.181 (emmamglass/bacterialvaginosis_interactions), a genome-scale metabolic model of Gardnerella vaginalis. It holds 4 reactions and 3 genes.
The model file names no subsystems; reactions are grouped by the subsystem or pathway that their identifiers have in BiGG, VMH, KEGG or MetaCyc, so a group may be only a fragment of its pathway.
Identifiers like gva:HMPREF0424_0858 are KEGG genes, often of other species, which seem to stand in for this genome's matching genes.

- L-Valine + 2-Oxoglutarate <-> 3-Methyl-2-oxobutanoate + L-Glutamate in the cytosol. Valine Transaminase (EC 2.6.1.42, 2.6.1.6), encoded by gva:HMPREF0424_0858.
- L-Isoleucine + 2-Oxoglutarate <-> 3MOP + L-Glutamate in the cytosol. Isoleucine Transaminase (EC 2.6.1.42), encoded by gva:HMPREF0424_0858.
- L-Leucine + 2-Oxoglutarate <-> 4MOP + L-Glutamate in the cytosol. BRANCHED-CHAINAMINOTRANSFERLEU-RXN (EC 2.6.1.42, 2.6.1.6, 2.6.1.67), encoded by gva:HMPREF0424_0858.
- ATP + Propionyl-CoA + H2CO3 -> D-methylmalonyl-CoA + ADP + Phosphate + H+ in the cytosol. Propionyl-Coa Carboxylase (EC 6.4.1.3), encoded by gvh:HMPREF9231_0304 or gva:HMPREF0424_1199.